Cardiolipin Biosynthesis CL(14:0/18:1(11Z)/20:3(5Z,8Z,11Z)/20:4(8Z,11Z,14Z,17Z)) (SMP0083178, PW084196)

Organism: Caenorhabditis elegans
Category: Metabolic

Description:
Cardiolipin (CL) is an important component of the inner mitochondrial membrane where it constitutes about 20% of the total lipid composition. It is essential for the optimal function of numerous enzymes that are involved in mitochondrial energy metabolism (Wikipedia). Cardiolipin biosynthesis occurs mainly in the mitochondria, but there also exists an alternative synthesis route for CDP-diacylglycerol that takes place in the endoplasmic reticulum. This second route may supplement this pathway. All membrane-localized enzymes are coloured dark green in the image. First, dihydroxyacetone phosphate (or glycerone phosphate) from glycolysis is used by the cytosolic enzyme glycerol-3-phosphate dehydrogenase [NAD(+)] to synthesize sn-glycerol 3-phosphate. Second, the mitochondrial outer membrane enzyme glycerol-3-phosphate acyltransferase esterifies an acyl-group to the sn-1 position of sn-glycerol 3-phosphate to form 1-acyl-sn-glycerol 3-phosphate (lysophosphatidic acid or LPA). Third, the enzyme 1-acyl-sn-glycerol-3-phosphate acyltransferase converts LPA into phosphatidic acid (PA or 1,2-diacyl-sn-glycerol 3-phosphate) by esterifying an acyl-group to the sn-2 position of the glycerol backbone. PA is then transferred to the inner mitochondrial membrane to continue cardiolipin synthesis. Fourth, magnesium-dependent phosphatidate cytidylyltransferase catalyzes the conversion of PA into CDP-diacylglycerol. Fifth, CDP-diacylglycerol--glycerol-3-phosphate 3-phosphatidyltransferase synthesizes phosphatidylglycerophosphate (PGP). Sixth, phosphatidylglycerophosphatase and protein-tyrosine phosphatase dephosphorylates PGP to form phosphatidylglycerol (PG). Last, cardiolipin synthase catalyzes the synthesis of cardiolipin by transferring a phosphatidyl group from a second CDP-diacylglycerol to PG.

Reactions:
1. NADH + Dihydroxyacetone phosphate + Hydrogen Ion => NAD + Glycerol 3-phosphate; enzyme: Glycerol-3-phosphate dehydrogenase [NAD(+)], cytoplasmic (gpdh-2)
2. Tetradecanoyl-CoA + Glycerol 3-phosphate => Coenzyme A + LPA(14:0/0:0); enzyme: Probable glycerol-3-phosphate acyltransferase, mitochondrial (acl-6)
3. LPA(14:0/0:0) + cis-Vaccenoyl-CoA => Coenzyme A + PA(14:0/18:1(11Z)); enzyme: Putative 1-acyl-sn-glycerol-3-phosphate acyltransferase acl-1 (acl-1)
4. Transport: PA(14:0/18:1(11Z)) [Mitochondrial Outer Membrane] => PA(14:0/18:1(11Z)) [Mitochondrial Inner Membrane]
5. Cytidine triphosphate + PA(14:0/18:1(11Z)) => CDP-DG(14:0/18:1(11Z)) + Pyrophosphate; enzyme: Phosphatidate cytidylyltransferase (cdgs-1); EC 2.7.7.41
6. CDP-DG(14:0/18:1(11Z)) + Glycerol 3-phosphate => Cytidine monophosphate + PGP(14:0/18:1(11Z)); enzyme: CDP-diacylglycerol--glycerol-3-phosphate 3-phosphatidyltransferase (pgs-1); EC 2.7.8.5
7. Water + PGP(14:0/18:1(11Z)) => Phosphate + PG(14:0/18:1(11Z)); enzyme: Uncharacterized protein (F13D11.3)
8. CDP-DG(20:3(5Z,8Z,11Z)/20:4(8Z,11Z,14Z,17Z)) + PG(14:0/18:1(11Z)) => Cytidine monophosphate + CL(14:0/18:1(11Z)/20:3(5Z,8Z,11Z)/20:4(8Z,11Z,14Z,17Z)); enzyme: Probable cardiolipin synthase (CMP-forming) (crls-1)

Linked pathways:
Glycolysis via Dihydroxyacetone phosphate

Proteins:
Probable glycerol-3-phosphate dehydrogenase 2 (gpdh-2, P34517); Probable cardiolipin synthase (CMP-forming) (crls-1, O01916); Uncharacterized protein (F13D11.3, Q19388); CDP-diacylglycerol--glycerol-3-phosphate 3-phosphatidyltransferase (pgs-1, Q9BL79); Phosphatidate cytidylyltransferase (cdgs-1, P53439); Putative 1-acyl-sn-glycerol-3-phosphate acyltransferase acl-1 (acl-1, Q93841); Probable glycerol-3-phosphate acyltransferase, mitochondrial (acl-6, Q22949)

Metabolites:
CDP-DG(14:0/18:1(11Z)); CDP-DG(20:3(5Z,8Z,11Z)/20:4(8Z,11Z,14Z,17Z)); CL(14:0/18:1(11Z)/20:3(5Z,8Z,11Z)/20:4(8Z,11Z,14Z,17Z)); Coenzyme A; Cytidine monophosphate; Cytidine triphosphate; Dihydroxyacetone phosphate; Glycerol 3-phosphate; Hydrogen Ion; LPA(14:0/0:0); NAD; NADH; PA(14:0/18:1(11Z)); PG(14:0/18:1(11Z)); PGP(14:0/18:1(11Z)); Phosphate; Pyrophosphate; Tetradecanoyl-CoA; Water; cis-Vaccenoyl-CoA